A KEGG organism pathway
Organism: Trichoderma asperellum (Eukaryotes > Fungi > Ascomycetes > Sordariomycetes)
The steps and any description are KEGG's general ones. This genome's genes are matched to them by orthology.

Reaction sequence 1:
1. Acetyl-[acyl-carrier protein] + Malonyl-[acyl-carrier protein] => Acetoacetyl-[acp]. Acetyl-[acyl-carrier protein] + Malonyl-[acyl-carrier protein] <=> Acetoacetyl-[acp] + CO2 + Acyl-carrier protein (R04355, EC 2.3.1.179, 2.3.1.86). Catalysed by fatty acid synthase subunit alpha, fungi type: TrAFT101_011931 (36611007), FAS2 (36615888); 3-oxoacyl-[acyl-carrier-protein] synthase II: TrAFT101_004110 (36607318).
2. Acetoacetyl-[acp] => (3R)-3-Hydroxybutanoyl-[acyl-carrier protein]. (3R)-3-Hydroxybutanoyl-[acyl-carrier protein] + NADP+ <=> Acetoacetyl-[acp] + NADPH + H+ (R04533, EC 1.1.1.100, 2.3.1.86). Catalysed by 3-oxoacyl-[acyl-carrier protein] reductase: TrAFT101_011249 (36610487), TrAFT101_009488 (36614864), TrAFT101_007963 (36615163), TrAFT101_002221 (36617993), TrAFT101_011389 (90967279); fatty acid synthase subunit alpha, fungi type: TrAFT101_011931, FAS2.
3. (3R)-3-Hydroxybutanoyl-[acyl-carrier protein] => But-2-enoyl-[acyl-carrier protein]. (3R)-3-Hydroxybutanoyl-[acyl-carrier protein] <=> But-2-enoyl-[acyl-carrier protein] + H2O (R04428, EC 2.3.1.86). Catalysed by fatty acid synthase subunit beta, fungi type: TrAFT101_001274 (36607541), TrAFT101_011930 (90967355).
4. But-2-enoyl-[acyl-carrier protein] => Butyryl-[acp]. Butyryl-[acp] + NADP+ <=> But-2-enoyl-[acyl-carrier protein] + NADPH + H+ (R04430, EC 2.3.1.86, 1.3.1.-). Catalysed by fatty acid synthase subunit beta, fungi type: TrAFT101_001274, TrAFT101_011930; mitochondrial enoyl-[acyl-carrier protein] reductase / trans-2-enoyl-CoA reductase: TrAFT101_010169 (36608429).
5. Butyryl-[acp] + Malonyl-[acyl-carrier protein] => 3-Oxohexanoyl-[acp]. Butyryl-[acp] + Malonyl-[acyl-carrier protein] <=> 3-Oxohexanoyl-[acp] + CO2 + Acyl-carrier protein (R04952, EC 2.3.1.179, 2.3.1.86). Catalysed by fatty acid synthase subunit alpha, fungi type: TrAFT101_011931, FAS2; 3-oxoacyl-[acyl-carrier-protein] synthase II: TrAFT101_004110.
6. 3-Oxohexanoyl-[acp] => (3R)-3-Hydroxyhexanoyl-[acyl-carrier protein]. (3R)-3-Hydroxyhexanoyl-[acyl-carrier protein] + NADP+ <=> 3-Oxohexanoyl-[acp] + NADPH + H+ (R04953, EC 1.1.1.100, 2.3.1.86). Catalysed by 3-oxoacyl-[acyl-carrier protein] reductase: TrAFT101_011249, TrAFT101_009488, TrAFT101_007963, TrAFT101_002221, TrAFT101_011389; fatty acid synthase subunit alpha, fungi type: TrAFT101_011931, FAS2.
7. (3R)-3-Hydroxyhexanoyl-[acyl-carrier protein] => trans-Hex-2-enoyl-[acp]. (3R)-3-Hydroxyhexanoyl-[acyl-carrier protein] <=> trans-Hex-2-enoyl-[acp] + H2O (R04954, EC 2.3.1.86). Catalysed by fatty acid synthase subunit beta, fungi type: TrAFT101_001274, TrAFT101_011930.
8. trans-Hex-2-enoyl-[acp] => Hexanoyl-[acp]. Hexanoyl-[acp] + NADP+ <=> trans-Hex-2-enoyl-[acp] + NADPH + H+ (R04956, EC 2.3.1.86, 1.3.1.-). Catalysed by fatty acid synthase subunit beta, fungi type: TrAFT101_001274, TrAFT101_011930; mitochondrial enoyl-[acyl-carrier protein] reductase / trans-2-enoyl-CoA reductase: TrAFT101_010169.
9. Hexanoyl-[acp] + Malonyl-[acyl-carrier protein] => 3-Oxooctanoyl-[acp]. Hexanoyl-[acp] + Malonyl-[acyl-carrier protein] <=> 3-Oxooctanoyl-[acp] + CO2 + Acyl-carrier protein (R04957, EC 2.3.1.179, 2.3.1.86). Catalysed by fatty acid synthase subunit alpha, fungi type: TrAFT101_011931, FAS2; 3-oxoacyl-[acyl-carrier-protein] synthase II: TrAFT101_004110.
10. 3-Oxooctanoyl-[acp] => (3R)-3-Hydroxyoctanoyl-[acyl-carrier protein]. (3R)-3-Hydroxyoctanoyl-[acyl-carrier protein] + NADP+ <=> 3-Oxooctanoyl-[acp] + NADPH + H+ (R04536, EC 1.1.1.100, 2.3.1.86). Catalysed by 3-oxoacyl-[acyl-carrier protein] reductase: TrAFT101_011249, TrAFT101_009488, TrAFT101_007963, TrAFT101_002221, TrAFT101_011389; fatty acid synthase subunit alpha, fungi type: TrAFT101_011931, FAS2.
11. (3R)-3-Hydroxyoctanoyl-[acyl-carrier protein] => trans-Oct-2-enoyl-[acp]. (3R)-3-Hydroxyoctanoyl-[acyl-carrier protein] <=> trans-Oct-2-enoyl-[acp] + H2O (R04537, EC 2.3.1.86). Catalysed by fatty acid synthase subunit beta, fungi type: TrAFT101_001274, TrAFT101_011930.
12. trans-Oct-2-enoyl-[acp] => Octanoyl-[acp]. Octanoyl-[acp] + NADP+ <=> trans-Oct-2-enoyl-[acp] + NADPH + H+ (R04959, EC 2.3.1.86, 1.3.1.-). Catalysed by fatty acid synthase subunit beta, fungi type: TrAFT101_001274, TrAFT101_011930; mitochondrial enoyl-[acyl-carrier protein] reductase / trans-2-enoyl-CoA reductase: TrAFT101_010169.
13. Octanoyl-[acp] + Malonyl-[acyl-carrier protein] => 3-Oxodecanoyl-[acp]. Octanoyl-[acp] + Malonyl-[acyl-carrier protein] <=> 3-Oxodecanoyl-[acp] + CO2 + Acyl-carrier protein (R04960, EC 2.3.1.179, 2.3.1.86). Catalysed by fatty acid synthase subunit alpha, fungi type: TrAFT101_011931, FAS2; 3-oxoacyl-[acyl-carrier-protein] synthase II: TrAFT101_004110.
14. 3-Oxodecanoyl-[acp] => (3R)-3-Hydroxydecanoyl-[acyl-carrier protein]. (3R)-3-Hydroxydecanoyl-[acyl-carrier protein] + NADP+ <=> 3-Oxodecanoyl-[acp] + NADPH (R04534, EC 1.1.1.100, 2.3.1.86). Catalysed by 3-oxoacyl-[acyl-carrier protein] reductase: TrAFT101_011249, TrAFT101_009488, TrAFT101_007963, TrAFT101_002221, TrAFT101_011389; fatty acid synthase subunit alpha, fungi type: TrAFT101_011931, FAS2.
15. (3R)-3-Hydroxydecanoyl-[acyl-carrier protein] => trans-Dec-2-enoyl-[acp]. (3R)-3-Hydroxydecanoyl-[acyl-carrier protein] <=> trans-Dec-2-enoyl-[acp] + H2O (R04535, EC 2.3.1.86). Catalysed by fatty acid synthase subunit beta, fungi type: TrAFT101_001274, TrAFT101_011930.
16. trans-Dec-2-enoyl-[acp] => Decanoyl-[acp]. Decanoyl-[acp] + NADP+ <=> trans-Dec-2-enoyl-[acp] + NADPH + H+ (R04962, EC 2.3.1.86, 1.3.1.-). Catalysed by fatty acid synthase subunit beta, fungi type: TrAFT101_001274, TrAFT101_011930; mitochondrial enoyl-[acyl-carrier protein] reductase / trans-2-enoyl-CoA reductase: TrAFT101_010169.
17. Decanoyl-[acp] + Malonyl-[acyl-carrier protein] => 3-Oxododecanoyl-[acp]. Decanoyl-[acp] + Malonyl-[acyl-carrier protein] <=> 3-Oxododecanoyl-[acp] + CO2 + Acyl-carrier protein (R04963, EC 2.3.1.179, 2.3.1.86). Catalysed by fatty acid synthase subunit alpha, fungi type: TrAFT101_011931, FAS2; 3-oxoacyl-[acyl-carrier-protein] synthase II: TrAFT101_004110.
18. 3-Oxododecanoyl-[acp] => (3R)-3-Hydroxydodecanoyl-[acyl-carrier protein]. (3R)-3-Hydroxydodecanoyl-[acyl-carrier protein] + NADP+ <=> 3-Oxododecanoyl-[acp] + NADPH + H+ (R04964, EC 1.1.1.100, 2.3.1.86). Catalysed by 3-oxoacyl-[acyl-carrier protein] reductase: TrAFT101_011249, TrAFT101_009488, TrAFT101_007963, TrAFT101_002221, TrAFT101_011389; fatty acid synthase subunit alpha, fungi type: TrAFT101_011931, FAS2.
19. (3R)-3-Hydroxydodecanoyl-[acyl-carrier protein] => trans-Dodec-2-enoyl-[acp]. (3R)-3-Hydroxydodecanoyl-[acyl-carrier protein] <=> trans-Dodec-2-enoyl-[acp] + H2O (R04965, EC 2.3.1.86). Catalysed by fatty acid synthase subunit beta, fungi type: TrAFT101_001274, TrAFT101_011930.
20. trans-Dodec-2-enoyl-[acp] => Dodecanoyl-[acyl-carrier protein]. Dodecanoyl-[acyl-carrier protein] + NADP+ <=> trans-Dodec-2-enoyl-[acp] + NADPH + H+ (R04725, EC 2.3.1.86, 1.3.1.-). Catalysed by fatty acid synthase subunit beta, fungi type: TrAFT101_001274, TrAFT101_011930; mitochondrial enoyl-[acyl-carrier protein] reductase / trans-2-enoyl-CoA reductase: TrAFT101_010169.
21. Dodecanoyl-[acyl-carrier protein] + Malonyl-[acyl-carrier protein] => 3-Oxotetradecanoyl-[acp]. Dodecanoyl-[acyl-carrier protein] + Malonyl-[acyl-carrier protein] <=> 3-Oxotetradecanoyl-[acp] + CO2 + Acyl-carrier protein (R04726, EC 2.3.1.179, 2.3.1.86). Catalysed by fatty acid synthase subunit alpha, fungi type: TrAFT101_011931, FAS2; 3-oxoacyl-[acyl-carrier-protein] synthase II: TrAFT101_004110.
22. 3-Oxotetradecanoyl-[acp] => (3R)-3-Hydroxytetradecanoyl-[acyl-carrier protein]. (3R)-3-Hydroxytetradecanoyl-[acyl-carrier protein] + NADP+ <=> 3-Oxotetradecanoyl-[acp] + NADPH + H+ (R04566, EC 1.1.1.100, 2.3.1.86). Catalysed by 3-oxoacyl-[acyl-carrier protein] reductase: TrAFT101_011249, TrAFT101_009488, TrAFT101_007963, TrAFT101_002221, TrAFT101_011389; fatty acid synthase subunit alpha, fungi type: TrAFT101_011931, FAS2.
23. (3R)-3-Hydroxytetradecanoyl-[acyl-carrier protein] => trans-Tetradec-2-enoyl-[acp]. (3R)-3-Hydroxytetradecanoyl-[acyl-carrier protein] <=> trans-Tetradec-2-enoyl-[acp] + H2O (R04568, EC 2.3.1.86). Catalysed by fatty acid synthase subunit beta, fungi type: TrAFT101_001274, TrAFT101_011930.
24. trans-Tetradec-2-enoyl-[acp] => Tetradecanoyl-[acp]. Tetradecanoyl-[acp] + NADP+ <=> trans-Tetradec-2-enoyl-[acp] + NADPH + H+ (R04967, EC 2.3.1.86, 1.3.1.-). Catalysed by fatty acid synthase subunit beta, fungi type: TrAFT101_001274, TrAFT101_011930; mitochondrial enoyl-[acyl-carrier protein] reductase / trans-2-enoyl-CoA reductase: TrAFT101_010169.
25. Tetradecanoyl-[acp] + Malonyl-[acyl-carrier protein] => 3-Oxohexadecanoyl-[acp]. Tetradecanoyl-[acp] + Malonyl-[acyl-carrier protein] <=> 3-Oxohexadecanoyl-[acp] + CO2 + Acyl-carrier protein (R04968, EC 2.3.1.179, 2.3.1.86). Catalysed by fatty acid synthase subunit alpha, fungi type: TrAFT101_011931, FAS2; 3-oxoacyl-[acyl-carrier-protein] synthase II: TrAFT101_004110.
26. 3-Oxohexadecanoyl-[acp] => (3R)-3-Hydroxypalmitoyl-[acyl-carrier protein]. (3R)-3-Hydroxypalmitoyl-[acyl-carrier protein] + NADP+ <=> 3-Oxohexadecanoyl-[acp] + NADPH + H+ (R04543, EC 1.1.1.100, 2.3.1.86). Catalysed by 3-oxoacyl-[acyl-carrier protein] reductase: TrAFT101_011249, TrAFT101_009488, TrAFT101_007963, TrAFT101_002221, TrAFT101_011389; fatty acid synthase subunit alpha, fungi type: TrAFT101_011931, FAS2.
27. (3R)-3-Hydroxypalmitoyl-[acyl-carrier protein] => trans-Hexadec-2-enoyl-[acp]. (3R)-3-Hydroxypalmitoyl-[acyl-carrier protein] <=> trans-Hexadec-2-enoyl-[acp] + H2O (R04544, EC 2.3.1.86). Catalysed by fatty acid synthase subunit beta, fungi type: TrAFT101_001274, TrAFT101_011930.
28. trans-Hexadec-2-enoyl-[acp] => Hexadecanoyl-[acp]. Hexadecanoyl-[acp] + NADP+ <=> trans-Hexadec-2-enoyl-[acp] + NADPH + H+ (R04970, EC 2.3.1.86, 1.3.1.-). Catalysed by fatty acid synthase subunit beta, fungi type: TrAFT101_001274, TrAFT101_011930; mitochondrial enoyl-[acyl-carrier protein] reductase / trans-2-enoyl-CoA reductase: TrAFT101_010169.

Reaction sequence 2:
1. Palmitoyl-CoA => trans-Hexadec-2-enoyl-CoA. Palmitoyl-CoA + FAD <=> trans-Hexadec-2-enoyl-CoA + FADH2 (R01279, EC 1.3.8.7). Catalysed by acyl-CoA dehydrogenase: TrAFT101_008637 (36610769), TrAFT101_003160 (36616012).
2. trans-Hexadec-2-enoyl-CoA <=> (S)-3-Hydroxyhexadecanoyl-CoA. (S)-3-Hydroxyhexadecanoyl-CoA <=> trans-Hexadec-2-enoyl-CoA + H2O (R04738, EC 4.2.1.17). Catalysed by enoyl-CoA hydratase: TrAFT101_003994 (36607217), TrAFT101_009740 (36616418).
3. (S)-3-Hydroxyhexadecanoyl-CoA <=> 3-Oxopalmitoyl-CoA. (S)-3-Hydroxyhexadecanoyl-CoA + NAD+ <=> 3-Oxopalmitoyl-CoA + NADH + H+ (R04737, EC 1.1.1.35). Catalysed by 3-hydroxyacyl-CoA dehydrogenase: TrAFT101_006380 (36609907), TrAFT101_011755 (36610360).
4. 3-Oxopalmitoyl-CoA <=> Tetradecanoyl-CoA + Acetyl-CoA. Tetradecanoyl-CoA + Acetyl-CoA <=> CoA + 3-Oxopalmitoyl-CoA (R03991, EC 2.3.1.16). Catalysed by acetyl-CoA acyltransferase 1: ACAA1A (36608257), TrAFT101_007742 (36610298), TrAFT101_002916 (36615973), TrAFT101_006741 (36616852).
5. Tetradecanoyl-CoA => trans-Tetradec-2-enoyl-CoA. Tetradecanoyl-CoA + FAD <=> trans-Tetradec-2-enoyl-CoA + FADH2 (R03990, EC 1.3.8.7). Catalysed by acyl-CoA dehydrogenase: TrAFT101_008637, TrAFT101_003160.
6. trans-Tetradec-2-enoyl-CoA <=> (S)-3-Hydroxytetradecanoyl-CoA. (S)-3-Hydroxytetradecanoyl-CoA <=> trans-Tetradec-2-enoyl-CoA + H2O (R04740, EC 4.2.1.17). Catalysed by enoyl-CoA hydratase: TrAFT101_003994, TrAFT101_009740.
7. (S)-3-Hydroxytetradecanoyl-CoA <=> 3-Oxotetradecanoyl-CoA. (S)-3-Hydroxytetradecanoyl-CoA + NAD+ <=> 3-Oxotetradecanoyl-CoA + NADH (R04739, EC 1.1.1.35). Catalysed by 3-hydroxyacyl-CoA dehydrogenase: TrAFT101_006380, TrAFT101_011755.
8. 3-Oxotetradecanoyl-CoA <=> Lauroyl-CoA + Acetyl-CoA. Lauroyl-CoA + Acetyl-CoA <=> CoA + 3-Oxotetradecanoyl-CoA (R03858, EC 2.3.1.16). Catalysed by acetyl-CoA acyltransferase 1: ACAA1A, TrAFT101_007742, TrAFT101_002916, TrAFT101_006741.
9. Lauroyl-CoA => 2-trans-Dodecenoyl-CoA. Lauroyl-CoA + FAD <=> 2-trans-Dodecenoyl-CoA + FADH2 (R03857, EC 1.3.8.7). Catalysed by acyl-CoA dehydrogenase: TrAFT101_008637, TrAFT101_003160.
10. 2-trans-Dodecenoyl-CoA <=> (S)-3-Hydroxydodecanoyl-CoA. (S)-3-Hydroxydodecanoyl-CoA <=> 2-trans-Dodecenoyl-CoA + H2O (R04170, EC 4.2.1.17). Catalysed by enoyl-CoA hydratase: TrAFT101_003994, TrAFT101_009740.
11. (S)-3-Hydroxydodecanoyl-CoA <=> 3-Oxododecanoyl-CoA. (S)-3-Hydroxydodecanoyl-CoA + NAD+ <=> 3-Oxododecanoyl-CoA + NADH + H+ (R04741, EC 1.1.1.35). Catalysed by 3-hydroxyacyl-CoA dehydrogenase: TrAFT101_006380, TrAFT101_011755.
12. 3-Oxododecanoyl-CoA <=> Decanoyl-CoA + Acetyl-CoA. Decanoyl-CoA + Acetyl-CoA <=> CoA + 3-Oxododecanoyl-CoA (R04742, EC 2.3.1.16). Catalysed by acetyl-CoA acyltransferase 1: ACAA1A, TrAFT101_007742, TrAFT101_002916, TrAFT101_006741.
13. Decanoyl-CoA => trans-Dec-2-enoyl-CoA. Decanoyl-CoA + FAD <=> trans-Dec-2-enoyl-CoA + FADH2 (R04754, EC 1.3.8.7). Catalysed by acyl-CoA dehydrogenase: TrAFT101_008637, TrAFT101_003160.
14. trans-Dec-2-enoyl-CoA <=> (S)-Hydroxydecanoyl-CoA. (S)-Hydroxydecanoyl-CoA <=> trans-Dec-2-enoyl-CoA + H2O (R04744, EC 4.2.1.17). Catalysed by enoyl-CoA hydratase: TrAFT101_003994, TrAFT101_009740.
15. (S)-Hydroxydecanoyl-CoA <=> 3-Oxodecanoyl-CoA. (S)-Hydroxydecanoyl-CoA + NAD+ <=> 3-Oxodecanoyl-CoA + NADH + H+ (R04743, EC 1.1.1.35). Catalysed by 3-hydroxyacyl-CoA dehydrogenase: TrAFT101_006380, TrAFT101_011755.
16. 3-Oxodecanoyl-CoA <=> Octanoyl-CoA + Acetyl-CoA. Octanoyl-CoA + Acetyl-CoA <=> CoA + 3-Oxodecanoyl-CoA (R03778, EC 2.3.1.16). Catalysed by acetyl-CoA acyltransferase 1: ACAA1A, TrAFT101_007742, TrAFT101_002916, TrAFT101_006741.
17. Octanoyl-CoA => trans-Oct-2-enoyl-CoA. Octanoyl-CoA + FAD <=> trans-Oct-2-enoyl-CoA + FADH2 (R03777, EC 1.3.8.7). Catalysed by acyl-CoA dehydrogenase: TrAFT101_008637, TrAFT101_003160.
18. trans-Oct-2-enoyl-CoA <=> (S)-3-Hydroxyoctanoyl-CoA. (S)-3-Hydroxyoctanoyl-CoA <=> trans-Oct-2-enoyl-CoA + H2O (R04746, EC 4.2.1.17). Catalysed by enoyl-CoA hydratase: TrAFT101_003994, TrAFT101_009740.
19. (S)-3-Hydroxyoctanoyl-CoA <=> 3-Oxooctanoyl-CoA. (S)-3-Hydroxyoctanoyl-CoA + NAD+ <=> 3-Oxooctanoyl-CoA + NADH + H+ (R04745, EC 1.1.1.35). Catalysed by 3-hydroxyacyl-CoA dehydrogenase: TrAFT101_006380, TrAFT101_011755.
20. 3-Oxooctanoyl-CoA <=> Hexanoyl-CoA + Acetyl-CoA. Hexanoyl-CoA + Acetyl-CoA <=> CoA + 3-Oxooctanoyl-CoA (R04747, EC 2.3.1.16). Catalysed by acetyl-CoA acyltransferase 1: ACAA1A, TrAFT101_007742, TrAFT101_002916, TrAFT101_006741.
21. Hexanoyl-CoA => trans-Hex-2-enoyl-CoA. Hexanoyl-CoA + FAD <=> trans-Hex-2-enoyl-CoA + FADH2 (R04751, EC 1.3.8.5, 1.3.8.7). Catalysed by acyl-CoA dehydrogenase: TrAFT101_008637, TrAFT101_003160; short-chain 2-methylacyl-CoA dehydrogenase: TrAFT101_007993 (36618310).
22. trans-Hex-2-enoyl-CoA <=> (S)-Hydroxyhexanoyl-CoA. (S)-Hydroxyhexanoyl-CoA <=> trans-Hex-2-enoyl-CoA + H2O (R04749, EC 4.2.1.17). Catalysed by enoyl-CoA hydratase: TrAFT101_003994, TrAFT101_009740.
23. (S)-Hydroxyhexanoyl-CoA <=> 3-Oxohexanoyl-CoA. (S)-Hydroxyhexanoyl-CoA + NAD+ <=> 3-Oxohexanoyl-CoA + NADH + H+ (R04748, EC 1.1.1.35). Catalysed by 3-hydroxyacyl-CoA dehydrogenase: TrAFT101_006380, TrAFT101_011755.
24. 3-Oxohexanoyl-CoA <=> Butanoyl-CoA + Acetyl-CoA. Acetyl-CoA + Butanoyl-CoA <=> CoA + 3-Oxohexanoyl-CoA (R01177, EC 2.3.1.16, 2.3.1.9). Catalysed by acetyl-CoA C-acetyltransferase: TrAFT101_000892 (36610020), ERG10 (36610855); acetyl-CoA acyltransferase 1: ACAA1A, TrAFT101_007742, TrAFT101_002916, TrAFT101_006741.
25. Butanoyl-CoA <=> Crotonoyl-CoA. Butanoyl-CoA + FAD <=> FADH2 + Crotonoyl-CoA (R01175, EC 1.3.8.7). Catalysed by acyl-CoA dehydrogenase: TrAFT101_008637, TrAFT101_003160; short-chain 2-methylacyl-CoA dehydrogenase: TrAFT101_007993.
26. Crotonoyl-CoA <=> (S)-3-Hydroxybutanoyl-CoA. (S)-3-Hydroxybutanoyl-CoA <=> Crotonoyl-CoA + H2O (R03026, EC 4.2.1.17). Catalysed by enoyl-CoA hydratase: TrAFT101_003994, TrAFT101_009740.
27. (S)-3-Hydroxybutanoyl-CoA <=> Acetoacetyl-CoA. (S)-3-Hydroxybutanoyl-CoA + NAD+ <=> Acetoacetyl-CoA + NADH + H+ (R01975, EC 1.1.1.35). Catalysed by 3-hydroxyacyl-CoA dehydrogenase: TrAFT101_006380, TrAFT101_011755.
28. Acetoacetyl-CoA <=> Acetyl-CoA. 2 Acetyl-CoA <=> CoA + Acetoacetyl-CoA (R00238, EC 2.3.1.16, 2.3.1.9). Catalysed by acetyl-CoA C-acetyltransferase: TrAFT101_000892, ERG10; acetyl-CoA acyltransferase 1: ACAA1A, TrAFT101_007742, TrAFT101_002916, TrAFT101_006741.

Reaction sequence 3:
1. Acetyl-CoA => Malonyl-CoA. ATP + Acetyl-CoA + HCO3- <=> ADP + Orthophosphate + Malonyl-CoA (R00742, EC 6.4.1.2). Catalysed by acetyl-CoA carboxylase / biotin carboxylase 1: CUT6 (36613097).
2. Malonyl-CoA => Malonyl-[acyl-carrier protein]. Malonyl-CoA + Acyl-carrier protein <=> CoA + Malonyl-[acyl-carrier protein] (R01626, EC 2.3.1.39, 2.3.1.86). Catalysed by [acyl-carrier-protein] S-malonyltransferase: TrAFT101_006914 (90966774); fatty acid synthase subunit beta, fungi type: TrAFT101_001274, TrAFT101_011930.
3. From the substrate of step 1: Acetyl-CoA => Acetyl-[acyl-carrier protein]. Acetyl-CoA + Acyl-carrier protein <=> CoA + Acetyl-[acyl-carrier protein] (R01624, EC 2.3.1.86). Catalysed by fatty acid synthase subunit beta, fungi type: TrAFT101_001274, TrAFT101_011930.
4. Acetyl-[acyl-carrier protein] + Malonyl-[acyl-carrier protein] => Acetoacetyl-[acp]. Reaction R04355 (TrAFT101_011931, FAS2, TrAFT101_004110), as in step 1 of reaction sequence 1.

Reaction sequence 4 (genes listed for only part of it):
1. Acyl-CoA + Acetyl-CoA => 3-Oxoacyl-CoA. Reaction R00391. No gene is listed for this step.
2. 3-Oxoacyl-CoA => (3S)-3-Hydroxyacyl-CoA. (3S)-3-Hydroxyacyl-CoA + NAD+ <=> 3-Oxoacyl-CoA + NADH + H+ (R01778, EC 1.1.1.35). Catalysed by 3-hydroxyacyl-CoA dehydrogenase: TrAFT101_006380, TrAFT101_011755.
3. (3S)-3-Hydroxyacyl-CoA => trans-2,3-Dehydroacyl-CoA. (3S)-3-Hydroxyacyl-CoA <=> trans-2,3-Dehydroacyl-CoA + H2O (R02685, EC 4.2.1.17). Catalysed by enoyl-CoA hydratase: TrAFT101_003994, TrAFT101_009740.
4. trans-2,3-Dehydroacyl-CoA => Acyl-CoA. Acyl-CoA + NADP+ <=> trans-2,3-Dehydroacyl-CoA + NADPH + H+ (R07162, EC 1.3.1.38). Catalysed by mitochondrial enoyl-[acyl-carrier protein] reductase / trans-2-enoyl-CoA reductase: TrAFT101_010169.
5. From the substrate of step 1: Butanoyl-CoA + Acetyl-CoA <=> 3-Oxohexanoyl-CoA. Reaction R01177 (TrAFT101_000892, ERG10, ACAA1A, TrAFT101_007742, TrAFT101_002916, TrAFT101_006741), as in step 24 of reaction sequence 2.
6. 3-Oxohexanoyl-CoA <=> (S)-Hydroxyhexanoyl-CoA. Reaction R04748 (TrAFT101_006380, TrAFT101_011755), as in step 23 of reaction sequence 2.
7. (S)-Hydroxyhexanoyl-CoA <=> trans-Hex-2-enoyl-CoA. Reaction R04749 (TrAFT101_003994, TrAFT101_009740), as in step 22 of reaction sequence 2.
8. trans-Hex-2-enoyl-CoA => Hexanoyl-CoA. trans-Hex-2-enoyl-CoA + NADPH + H+ <=> Hexanoyl-CoA + NADP+ (R06985, EC 1.3.1.38). Catalysed by mitochondrial enoyl-[acyl-carrier protein] reductase / trans-2-enoyl-CoA reductase: TrAFT101_010169.
9. Hexanoyl-CoA + Acetyl-CoA <=> 3-Oxooctanoyl-CoA. Reaction R04747 (ACAA1A, TrAFT101_007742, TrAFT101_002916, TrAFT101_006741), as in step 20 of reaction sequence 2.
10. 3-Oxooctanoyl-CoA <=> (S)-3-Hydroxyoctanoyl-CoA. Reaction R04745 (TrAFT101_006380, TrAFT101_011755), as in step 19 of reaction sequence 2.
11. (S)-3-Hydroxyoctanoyl-CoA <=> trans-Oct-2-enoyl-CoA. Reaction R04746 (TrAFT101_003994, TrAFT101_009740), as in step 18 of reaction sequence 2.
12. trans-Oct-2-enoyl-CoA => Octanoyl-CoA. Octanoyl-CoA + NADP+ <=> trans-Oct-2-enoyl-CoA + NADPH + H+ (R03776, EC 1.3.1.38). Catalysed by mitochondrial enoyl-[acyl-carrier protein] reductase / trans-2-enoyl-CoA reductase: TrAFT101_010169.
13. Octanoyl-CoA + Acetyl-CoA <=> 3-Oxodecanoyl-CoA. Reaction R03778 (ACAA1A, TrAFT101_007742, TrAFT101_002916, TrAFT101_006741), as in step 16 of reaction sequence 2.
14. 3-Oxodecanoyl-CoA <=> (S)-Hydroxydecanoyl-CoA. Reaction R04743 (TrAFT101_006380, TrAFT101_011755), as in step 15 of reaction sequence 2.
15. (S)-Hydroxydecanoyl-CoA <=> trans-Dec-2-enoyl-CoA. Reaction R04744 (TrAFT101_003994, TrAFT101_009740), as in step 14 of reaction sequence 2.
16. trans-Dec-2-enoyl-CoA => Decanoyl-CoA. Decanoyl-CoA + NADP+ <=> trans-Dec-2-enoyl-CoA + NADPH + H+ (R04753, EC 1.3.1.38). Catalysed by mitochondrial enoyl-[acyl-carrier protein] reductase / trans-2-enoyl-CoA reductase: TrAFT101_010169.
17. Decanoyl-CoA + Acetyl-CoA <=> 3-Oxododecanoyl-CoA. Reaction R04742 (ACAA1A, TrAFT101_007742, TrAFT101_002916, TrAFT101_006741), as in step 12 of reaction sequence 2.
18. 3-Oxododecanoyl-CoA <=> (S)-3-Hydroxydodecanoyl-CoA. Reaction R04741 (TrAFT101_006380, TrAFT101_011755), as in step 11 of reaction sequence 2.
19. (S)-3-Hydroxydodecanoyl-CoA <=> 2-trans-Dodecenoyl-CoA. Reaction R04170 (TrAFT101_003994, TrAFT101_009740), as in step 10 of reaction sequence 2.
20. 2-trans-Dodecenoyl-CoA => Lauroyl-CoA. Lauroyl-CoA + NADP+ <=> 2-trans-Dodecenoyl-CoA + NADPH + H+ (R03856, EC 1.3.1.38). Catalysed by mitochondrial enoyl-[acyl-carrier protein] reductase / trans-2-enoyl-CoA reductase: TrAFT101_010169.
21. Lauroyl-CoA + Acetyl-CoA <=> 3-Oxotetradecanoyl-CoA. Reaction R03858 (ACAA1A, TrAFT101_007742, TrAFT101_002916, TrAFT101_006741), as in step 8 of reaction sequence 2.
22. 3-Oxotetradecanoyl-CoA <=> (S)-3-Hydroxytetradecanoyl-CoA. Reaction R04739 (TrAFT101_006380, TrAFT101_011755), as in step 7 of reaction sequence 2.
23. (S)-3-Hydroxytetradecanoyl-CoA <=> trans-Tetradec-2-enoyl-CoA. Reaction R04740 (TrAFT101_003994, TrAFT101_009740), as in step 6 of reaction sequence 2.
24. trans-Tetradec-2-enoyl-CoA => Tetradecanoyl-CoA. Tetradecanoyl-CoA + NADP+ <=> trans-Tetradec-2-enoyl-CoA + NADPH + H+ (R03989, EC 1.3.1.38). Catalysed by mitochondrial enoyl-[acyl-carrier protein] reductase / trans-2-enoyl-CoA reductase: TrAFT101_010169.
25. Tetradecanoyl-CoA + Acetyl-CoA <=> 3-Oxopalmitoyl-CoA. Reaction R03991 (ACAA1A, TrAFT101_007742, TrAFT101_002916, TrAFT101_006741), as in step 4 of reaction sequence 2.
26. 3-Oxopalmitoyl-CoA <=> (S)-3-Hydroxyhexadecanoyl-CoA. Reaction R04737 (TrAFT101_006380, TrAFT101_011755), as in step 3 of reaction sequence 2.
27. (S)-3-Hydroxyhexadecanoyl-CoA <=> trans-Hexadec-2-enoyl-CoA. Reaction R04738 (TrAFT101_003994, TrAFT101_009740), as in step 2 of reaction sequence 2.
28. trans-Hexadec-2-enoyl-CoA => Palmitoyl-CoA. Palmitoyl-CoA + NADP+ <=> trans-Hexadec-2-enoyl-CoA + NADPH + H+ (R01278, EC 1.3.1.38). Catalysed by mitochondrial enoyl-[acyl-carrier protein] reductase / trans-2-enoyl-CoA reductase: TrAFT101_010169.

Further reactions:
* (6Z,9Z,12Z,15Z,18Z,21Z)-3-Oxotetracosahexaenoyl-CoA => (4Z,7Z,10Z,13Z,16Z,19Z)-Docosahexaenoyl-CoA. (4Z,7Z,10Z,13Z,16Z,19Z)-Docosahexaenoyl-CoA + Acetyl-CoA <=> CoA + (6Z,9Z,12Z,15Z,18Z,21Z)-3-Oxotetracosahexaenoyl-CoA (R07937, EC 2.3.1.16, 2.3.1.176). Catalysed by acetyl-CoA acyltransferase 1: ACAA1A, TrAFT101_007742, TrAFT101_002916, TrAFT101_006741; sterol carrier protein 2: TrAFT101_008024 (36610944), TrAFT101_007351 (36617153).
* (6Z,9Z,12Z,15Z,18Z)-3-Oxotetracosapentaenoyl-CoA => (4Z,7Z,10Z,13Z,16Z)-Docosapentaenoyl-CoA. (4Z,7Z,10Z,13Z,16Z)-Docosapentaenoyl-CoA + Acetyl-CoA <=> CoA + (6Z,9Z,12Z,15Z,18Z)-3-Oxotetracosapentaenoyl-CoA (R07953, EC 2.3.1.16, 2.3.1.176). Catalysed by acetyl-CoA acyltransferase 1: ACAA1A, TrAFT101_007742, TrAFT101_002916, TrAFT101_006741; sterol carrier protein 2: TrAFT101_008024, TrAFT101_007351.
* Hexadecanoic acid => Palmitoyl-CoA. ATP + Hexadecanoic acid + CoA <=> AMP + Palmitoyl-CoA + Diphosphate (R01280, EC 6.2.1.3). Catalysed by long-chain-fatty-acid---CoA ligase: TrAFT101_004939 (36610267), TrAFT101_002559 (36614382).
* Hexadecanoyl-[acp] => 3-Oxostearoyl-[acp]. Hexadecanoyl-[acp] + Malonyl-[acyl-carrier protein] <=> 3-Oxostearoyl-[acp] + Acyl-carrier protein + CO2 (R07762, EC 2.3.1.179, 2.3.1.199). Catalysed by 3-oxoacyl-[acyl-carrier-protein] synthase II: TrAFT101_004110; fatty acid elongase 3: TrAFT101_008824 (36608110), TrAFT101_008166 (36610519), TrAFT101_005185 (36618990).
* 3-Oxostearoyl-[acp] => (3R)-3-Hydroxyoctadecanoyl-[acyl-carrier protein]. 3-Oxostearoyl-[acp] + NADPH + H+ <=> (3R)-3-Hydroxyoctadecanoyl-[acyl-carrier protein] + NADP+ (R07763, EC 1.1.1.100). Catalysed by 3-oxoacyl-[acyl-carrier protein] reductase: TrAFT101_011249, TrAFT101_009488, TrAFT101_007963, TrAFT101_002221, TrAFT101_011389.
* Hexadecanoyl-[acp] => Palmitoyl-CoA. Hexadecanoyl-[acp] + CoA <=> Palmitoyl-CoA + Acyl-carrier protein (R10700, EC 2.3.1.86). Catalysed by fatty acid synthase subunit beta, fungi type: TrAFT101_001274, TrAFT101_011930.
* Palmitoyl-CoA => Hexadecanoic acid. Palmitoyl-CoA + H2O <=> CoA + Hexadecanoic acid (R01274, EC 3.1.2.22). Catalysed by palmitoyl-protein thioesterase: TrAFT101_009608 (36608284).
* Palmitoyl-CoA => 3-Oxostearoyl-CoA. Malonyl-CoA + Palmitoyl-CoA <=> 3-Oxostearoyl-CoA + CoA + CO2 (R07758, EC 2.3.1.199). Catalysed by fatty acid elongase 3: TrAFT101_008824, TrAFT101_008166, TrAFT101_005185.
* 3-Oxostearoyl-CoA => 3-Hydroxyoctadecanoyl-CoA. 3-Oxostearoyl-CoA + NADPH + H+ <=> 3-Hydroxyoctadecanoyl-CoA + NADP+ (R07759, EC 1.1.1.330). Catalysed by 17beta-estradiol 17-dehydrogenase / very-long-chain 3-oxoacyl-CoA reductase: TrAFT101_009734 (36616420).
* 3-Hydroxyoctadecanoyl-CoA => (2E)-Octadecenoyl-CoA. 3-Hydroxyoctadecanoyl-CoA <=> (2E)-Octadecenoyl-CoA + H2O (R07760, EC 4.2.1.134). Catalysed by very-long-chain (3R)-3-hydroxyacyl-CoA dehydratase: TrAFT101_004019 (36609962).
* (2E)-Octadecenoyl-CoA => Stearoyl-CoA. (2E)-Octadecenoyl-CoA + NADPH + H+ <=> Stearoyl-CoA + NADP+ (R07761, EC 1.3.1.93). Catalysed by very-long-chain enoyl-CoA reductase: TrAFT101_005046 (36615099).
* Links Stearoyl-CoA and Oleoyl-CoA. Stearoyl-CoA + 2 Ferrocytochrome b5 + Oxygen + 2 H+ <=> Oleoyl-CoA + 2 Ferricytochrome b5 + 2 H2O (R02222, EC 1.14.19.1). Catalysed by stearoyl-CoA desaturase (Delta-9 desaturase): OLE1 (36611651).
* Links Oleoyl-CoA and Linoleoyl-CoA. Oleoyl-CoA + 2 Ferrocytochrome b5 + Oxygen + 2 H+ <=> Linoleoyl-CoA + 2 Ferricytochrome b5 + 2 H2O (R11043, EC 1.14.19.6). Catalysed by omega-6 fatty acid desaturase / acyl-lipid omega-6 desaturase (Delta-12 desaturase): FAH12 (36608895).
* Linoleoyl-CoA => (9Z,12Z,15Z)-Octadecatrienoyl-CoA. Linoleoyl-CoA + 2 Ferrocytochrome b5 + Oxygen + 2 H+ <=> (9Z,12Z,15Z)-Octadecatrienoyl-CoA + 2 Ferricytochrome b5 + 2 H2O (R12205, EC 1.14.19.-). Catalysed by bifunctional Delta-12/omega-3 fatty acid desaturase: TrAFT101_011208 (36611189).
* Malonate => Malonyl-CoA. ATP + Malonate + CoA <=> AMP + Diphosphate + Malonyl-CoA (R12300, EC 6.2.1.76, 6.2.1.-). Catalysed by malonyl-CoA/methylmalonyl-CoA synthetase: TrAFT101_005288 (36609170), TrAFT101_008268 (36613732).

This pathway is Fatty acid metabolism - Trichoderma asperellum.
KEGG pathway tasp01212
Class: Pathway map

Modules complete in this genome:
* beta-Oxidation, acyl-CoA synthesis (M00086)
* Fatty acid elongation in endoplasmic reticulum (M00415)
* Fatty acid biosynthesis, initiation (M00082)
* Fatty acid biosynthesis, elongation (M00083)
* beta-Oxidation (M00087)
